Porphyrin and chlorophyll metabolism in Helicobacter pylori Aklavik117
Subsystem of Path2Models BMID000000142149, a genome-scale metabolic model of Helicobacter pylori Aklavik117. It holds 12 reactions and 13 genes.
The model assigns no subsystems; reactions are grouped by the KEGG pathway of their KEGG reaction, so a group may be only a fragment of its pathway. Arrows are two-way because the pipeline did not curate directions.

reaction | equation | compartment | EC | gene rule | PMID
MNXR55401_i: protoheme ferro-lyase (protoporphyrin-forming) | 2 H(+) + heme b <=> Fe(2+) + Protoporphyrin | intracellular | 4.99.1.1 | HPAKL117_04845 or HPAKL117_05040 | -
MNXR2250_i: Fe(II):oxygen oxidoreductase | 4 H(+) + 4 Fe(2+) + dioxygen <=> 4 Fe(3+) + 2 H2O | intracellular | 1.16.3.1 | HPAKL117_03095 | -
MNXR5288_i: Uroporphyrinogen-III carboxy-lyase | 4 H(+) + uroporphyrinogen III(8-) <=> 4 CO(2) + coproporphyrinogen III(4-) | intracellular | 4.1.1.37 | HPAKL117_02855 | -
MNXR1273_i: coproporphyrinogen-III:S-adenosyl-L-methionine oxidoreductase(decarboxylating) | 2 CO(2) + 2 5'-deoxyadenosine + protoporphyrinogen(2-) + 2 L-methionine zwitterion <=> 2 S-adenosyl-L-methionine + coproporphyrinogen III(4-) | intracellular | 1.3.99.22 | HPAKL117_03155 or HPAKL117_05800 | -
MNXR1272_i: Coproporphyrinogen:oxygen oxidoreductase(decarboxylating) | 2 H(+) + dioxygen + coproporphyrinogen III(4-) <=> 2 CO(2) + 2 H2O + protoporphyrinogen(2-) | intracellular | 1.3.3.3 | HPAKL117_03155 or HPAKL117_05800 | -
MNXR5289_i: Uroporphyrinogen I carboxy-lyase | 4 H(+) + uroporphyrinogen I <=> 4 CO(2) + coproporphyrinogen I | intracellular | 4.1.1.37 | HPAKL117_02855 | -
MNXR5287_i: Hydroxymethylbilane hydro-lyase(cyclizing) | H2O + uroporphyrinogen III(8-) <=> preuroporphyrinogen(8-) | intracellular | 4.2.1.75 | HPAKL117_05790 | -
MNXR2980_i: porphobilinogen:(4-[2-carboxyethyl]-3-[carboxymethyl]pyrrol-2-yl)methyltransferase (hydrolysing) | H2O + 4 porphobilinogen(1-) <=> 4 NH4(+) + preuroporphyrinogen(8-) | intracellular | 2.5.1.61, 4.2.1.24, 4.3.1.8 | HPAKL117_01190 | -
MNXR4380_i: 5-aminolevulinate hydro-lyase (adding 5-aminolevulinate and cyclizing; porphobilinogen-forming) | H(+) + 2 H2O + porphobilinogen(1-) <=> 2 5-aminolevulinate | intracellular | 4.2.1.24 | HPAKL117_00815 | -
MNXR2422_i: (S)-4-Amino-5-oxopentanoate 4,5-aminomutase | 5-aminolevulinate <=> (S)-4-amino-5-oxopentanoic acid zwitterion | intracellular | 5.4.3.8 | HPAKL117_01525 | -
MNXR48203_i: L-glutamate-semialdehyde: NADP+ oxidoreductase(L-glutamyl-tRNA(Glu)-forming) | H(+) + NADPH + L-glutamyl-tRNA(Glu) <=> (S)-4-amino-5-oxopentanoic acid zwitterion + NADP(+) + tRNA(Glu) | intracellular | 1.2.1.70 | HPAKL117_01200 | -
MNXR48752_i: L-glutamate:tRNA(Glu) ligase (AMP-forming) | ATP + L-glutamate + tRNA(Glu) <=> diphosphate(3-) + AMP + L-glutamyl-tRNA(Glu) | intracellular | 6.1.1.17, 6.1.1.24 | HPAKL117_02385 or HPAKL117_03045 | -

Genes: HPAKL117_03155, HPAKL117_05800, HPAKL117_04845, HPAKL117_05040, HPAKL117_03095, HPAKL117_02855, HPAKL117_05790, HPAKL117_01190, HPAKL117_00815, HPAKL117_01525, HPAKL117_01200, HPAKL117_02385, HPAKL117_03045